Inositol phosphate metabolism in Gardnerella vaginalis
Subsystem of 2702.105 (emmamglass/Gardnerella_Pangenome), a genome-scale metabolic model of Gardnerella vaginalis. It holds 3 reactions and 1 gene.
The model file names no subsystems; reactions are grouped by the subsystem or pathway that their identifiers have in BiGG, VMH, KEGG or MetaCyc, so a group may be only a fragment of its pathway.
Identifiers like gvg:HMPREF0421_20796 are KEGG genes, often of other species, which seem to stand in for this genome's matching genes.

reaction | equation | compartment | EC | gene rule | PMID
1D-myo-Inositol 1-phosphate phosphohydrolase | Inositol 1-phosphate + H2O => L-Inositol + Phosphate | cytosol | 3.1.3.25 | gvg:HMPREF0421_20796 | -
CDPdiacylglycerol:myo-inositol 3-phosphatidyltransferase | L-Inositol + CDP-diacylglycerol <=> 1-Phosphatidyl-myo-inositol + CMP + H+ | cytosol | 2.7.8.11 | - | -
1D-myo-Inositol 4-phosphate phosphohydrolase | Inositol 4-phosphate + H2O => Phosphate + L-Inositol | cytosol | 3.1.3.25 | gvg:HMPREF0421_20796 | -